A KEGG organism pathway
Organism: Paenibacillus mucilaginosus K02 (Prokaryotes > Bacteria > Bacilli > Paenibacillus)
Genes are placed on KEGG's reference pathway by orthology. The organism may not use every step.

Reactions:
  Acetyl-CoA <=> Acetoacetyl-CoA. 2 Acetyl-CoA <=> CoA + Acetoacetyl-CoA (R00238, EC 2.3.1.9). Catalysed by acetyl-CoA C-acetyltransferase: B2K_39270.
  Acetoacetate <=> (R)-3-Hydroxybutanoate. (R)-3-Hydroxybutanoate + NAD+ <=> Acetoacetate + NADH + H+ (R01361, EC 1.1.1.30). Catalysed by 3-hydroxybutyrate dehydrogenase: B2K_14365.
  4-Aminobutanoate <=> Succinate semialdehyde. 4-Aminobutanoate + 2-Oxoglutarate <=> Succinate semialdehyde + L-Glutamate (R01648, EC 2.6.1.19). Catalysed by 4-aminobutyrate aminotransferase / (S)-3-amino-2-methylpropionate transaminase / 5-aminovalerate transaminase: B2K_35275.
  Acetoacetate <=> Acetoacetyl-CoA. Succinyl-CoA + Acetoacetate <=> Succinate + Acetoacetyl-CoA (R00410, EC 2.8.3.5). Catalysed by 3-oxoacid CoA-transferase subunit A: B2K_14370; 3-oxoacid CoA-transferase subunit B: B2K_14380.
  Succinate <=> Fumarate. Quinone + Succinate <=> Hydroquinone + Fumarate (R02164, EC 1.3.5.1). Catalysed by succinate dehydrogenase flavoprotein subunit: sdhA (B2K_05870); succinate dehydrogenase iron-sulfur subunit: B2K_05875; succinate dehydrogenase cytochrome b subunit: B2K_05865.
  Pyruvate => Acetyl-CoA. Acetyl-CoA + Formate <=> CoA + Pyruvate (R00212, EC 2.3.1.54). Catalysed by formate C-acetyltransferase: B2K_08770.
  Pyruvate => (S)-2-Acetolactate. (S)-2-Acetolactate + CO2 <=> 2 Pyruvate (R00226, EC 2.2.1.6). Catalysed by acetolactate synthase I/II/III large subunit: B2K_03300, B2K_05135, B2K_13765, B2K_13780; acetolactate synthase I/III small subunit: B2K_03305, B2K_05140.
  Pyruvate => Acetyl-CoA. 2 Reduced ferredoxin + Acetyl-CoA + CO2 + 2 H+ <=> 2 Oxidized ferredoxin + Pyruvate + CoA (R01196, EC 1.2.7.1, 1.2.7.11). Catalysed by pyruvate ferredoxin oxidoreductase alpha subunit: B2K_17920; pyruvate ferredoxin oxidoreductase gamma subunit: B2K_17915; 2-oxoglutarate/2-oxoacid ferredoxin oxidoreductase subunit alpha: B2K_26280; 2-oxoglutarate/2-oxoacid ferredoxin oxidoreductase subunit beta: B2K_26275.
  Butanal => Butanoyl-CoA. Butanal + CoA + NAD+ <=> Butanoyl-CoA + NADH + H+ (R01172, EC 1.2.1.10). Catalysed by acetaldehyde dehydrogenase / alcohol dehydrogenase: B2K_08885.
  (S)-3-Hydroxybutanoyl-CoA <=> Acetoacetyl-CoA. (S)-3-Hydroxybutanoyl-CoA + NAD+ <=> Acetoacetyl-CoA + NADH + H+ (R01975, EC 1.1.1.35). Catalysed by 3-hydroxyacyl-CoA dehydrogenase: B2K_28975.
  (S)-3-Hydroxybutanoyl-CoA <=> Acetoacetyl-CoA. (S)-3-Hydroxybutanoyl-CoA + NADP+ <=> Acetoacetyl-CoA + NADPH + H+ (R01976, EC 1.1.1.157). Catalysed by 3-hydroxybutyryl-CoA dehydrogenase: B2K_27820.

This pathway is Butanoate metabolism - Paenibacillus mucilaginosus K02.
KEGG pathway pmw00650
Class: Metabolism > Carbohydrate metabolism
